AGORA2 Lachnoclostridium nov ERR2221158: Propanoate metabolism
Organism: Lachnoclostridium nov ERR2221158
5 reactions and 29 genes.
Reactions are grouped by the subsystem they have in other AGORA2 strains.

- (S)-propane-1,2-diol => H2O + Propanal in the cytoplasm. S Propane 1 2 diol dehydratase (EC 4.2.1.28), encoded by ERR2221158.contigs.RAST.CDS.4476 or ERR2221158.contigs.RAST.CDS.4475.
- Acetoacetate + ATP + CoA => Acetoacetyl-CoA + AMP + Diphosphate in the cytoplasm. Acetoacetyl Coenzyme A:Acetate Coa-Transferase (EC 6.2.1.16), encoded by unknown gene and (ERR2221158.contigs.RAST.CDS.3525 or ERR2221158.contigs.RAST.CDS.4388 or ERR2221158.contigs.RAST.CDS.3874 or ERR2221158.contigs.RAST.CDS.4389 or ERR2221158.contigs.RAST.CDS.1333).
- 2-Oxobutanoate + CoA => Formate + Propanoyl-CoA in the cytoplasm. 2-Oxobutanoate formate lyase (EC 2.3.1.54), encoded by ERR2221158.contigs.RAST.CDS.517 or ERR2221158.contigs.RAST.CDS.1621 or ERR2221158.contigs.RAST.CDS.1090 or ERR2221158.contigs.RAST.CDS.4125 or ERR2221158.contigs.RAST.CDS.932 or ERR2221158.contigs.RAST.CDS.2857 or ERR2221158.contigs.RAST.CDS.3045 or ERR2221158.contigs.RAST.CDS.4347 or ERR2221158.contigs.RAST.CDS.3638 or ERR2221158.contigs.RAST.CDS.1514 or ERR2221158.contigs.RAST.CDS.4924 or ERR2221158.contigs.RAST.CDS.3046 or ERR2221158.contigs.RAST.CDS.2602 or ERR2221158.contigs.RAST.CDS.478 or ERR2221158.contigs.RAST.CDS.563 or ERR2221158.contigs.RAST.CDS.4647 or ERR2221158.contigs.RAST.CDS.1861 or ERR2221158.contigs.RAST.CDS.3139 or ERR2221158.contigs.RAST.CDS.3980 or ERR2221158.contigs.RAST.CDS.629.
- phosphate + Propanoyl-CoA => CoA + Propanoyl phosphate in the cytoplasm. Phosphate acetyltransferase (EC 2.3.1.8), encoded by ERR2221158.contigs.RAST.CDS.3709.
- ADP + Propanoyl phosphate <=> ATP + Propionate in the cytoplasm. Propionate kinase (EC 2.7.2.1), encoded by ERR2221158.contigs.RAST.CDS.3710.